Cardiolipin Biosynthesis CL(18:0/18:0/18:4(6Z,9Z,12Z,15Z)/18:0) (SMP0212398)

Organism: Homo sapiens
Category: Metabolite Pathway / Metabolic

Summary:
Cardiolipin (CL) is an important component of the inner mitochondrial membrane where it constitutes about 20% of the total lipid composition. It is essential for the optimal function of numerous enzymes that are involved in mitochondrial energy metabolism (Wikipedia). Cardiolipin biosynthesis occurs mainly in the mitochondria, but there also exists an alternative synthesis route for CDP-diacylglycerol that takes place in the endoplasmic reticulum. This second route may supplement this pathway. All membrane-localized enzymes are coloured dark green in the image. First, dihydroxyacetone phosphate (or glycerone phosphate) from glycolysis is used by the cytosolic enzyme glycerol-3-phosphate dehydrogenase [NAD(+)] to synthesize sn-glycerol 3-phosphate. Second, the mitochondrial outer membrane enzyme glycerol-3-phosphate acyltransferase esterifies an acyl-group to the sn-1 position of sn-glycerol 3-phosphate to form 1-acyl-sn-glycerol 3-phosphate (lysophosphatidic acid or LPA). Third, the enzyme 1-acyl-sn-glycerol-3-phosphate acyltransferase converts LPA into phosphatidic acid (PA or 1,2-diacyl-sn-glycerol 3-phosphate) by esterifying an acyl-group to the sn-2 position of the glycerol backbone. PA is then transferred to the inner mitochondrial membrane to continue cardiolipin synthesis. Fourth, magnesium-dependent phosphatidate cytidylyltransferase catalyzes the conversion of PA into CDP-diacylglycerol. Fifth, CDP-diacylglycerol--glycerol-3-phosphate 3-phosphatidyltransferase synthesizes phosphatidylglycerophosphate (PGP). Sixth, phosphatidylglycerophosphatase and protein-tyrosine phosphatase dephosphorylates PGP to form phosphatidylglycerol (PG). Last, cardiolipin synthase catalyzes the synthesis of cardiolipin by transferring a phosphatidyl group from a second CDP-diacylglycerol to PG. It requires a divalent metal cation cofactor.

Proteins:
Glycerol-3-phosphate dehydrogenase [NAD(+)], cytoplasmic (GPD1, P21695); 1-Acyl-sn-glycerol-3-phosphate acyltransferase epsilon (AGPAT5, Q9NUQ2); Phosphatidate cytidylyltransferase 2 (CDS2, O95674); CDP-diacylglycerol--glycerol-3-phosphate 3-phosphatidyltransferase, mitochondrial (PGS1, Q32NB8); Phosphatidylglycerophosphatase and protein-tyrosine phosphatase 1 (PTPMT1, Q8WUK0); Cardiolipin synthase (CRLS1, Q9UJA2); Glycerol-3-phosphate acyltransferase

Genes in the diagram:
GPAM

Metabolites:
CDP-DG(18:0/18:0); Coenzyme A; Cytidine monophosphate; Cytidine triphosphate; Dihydroxyacetone phosphate; Glycerol 3-phosphate; Heptadecanoyl-CoA; Hydrogen Ion; LysoPA(18:0/0:0); NAD; NADH; PA(18:0/18:0); PG(16:0/16:0); PGP(18:0/18:0); Phosphate; Pyrophosphate; Stearoyl-CoA; Water

Reactions among these elements:
1. Dihydroxyacetone phosphate + NADH => Glycerol 3-phosphate + NAD; enzyme: Glycerol-3-phosphate dehydrogenase [NAD(+)], cytoplasmic (GPD1)
2. Stearoyl-CoA + Glycerol 3-phosphate => Coenzyme A + LysoPA(18:0/0:0); enzyme: Glycerol-3-phosphate acyltransferase (GPAM), glycerol-3-phosphate acyltransferase
3. LysoPA(18:0/0:0) + Stearoyl-CoA => PA(18:0/18:0) + Coenzyme A; enzyme: 1-Acyl-sn-glycerol-3-phosphate acyltransferase epsilon (AGPAT5)
4. Cytidine triphosphate + PA(18:0/18:0) => Pyrophosphate + CDP-DG(18:0/18:0); enzyme: Phosphatidate cytidylyltransferase 2 (CDS2)
5. CDP-DG(18:0/18:0) + Glycerol 3-phosphate => PGP(18:0/18:0) + Cytidine monophosphate; enzyme: CDP-diacylglycerol--glycerol-3-phosphate 3-phosphatidyltransferase, mitochondrial (PGS1)

References:
PMID 16678169, PMID 21173190, PMID 22409430, PMID 16460752, PMID 24549054, PMID 7772607, PMID 14702039, PMID 17974005